Path2Models BMID000000141385: Taurine and hypotaurine metabolism
Organism: Campylobacter fetus subsp. fetus (strain 82-40)
3 reactions and 6 genes.
The model assigns no subsystems; reactions are grouped by the KEGG pathway of their KEGG reaction, so a group may be only a fragment of its pathway. Arrows are two-way because the pipeline did not curate directions.

reaction | equation | compartment | EC | gene rule | PMID
L-glutamate:NAD+ oxidoreductase (deaminating) | H2O + NAD(+) + L-glutamate <=> H(+) + NADH(2-) + NH4(+) + 2-oxoglutarate | intracellular | 1.4.1.2, 1.4.1.3, 1.4.1.4 | CFF8240_1557 or CFF8240_0897 or CFF8240_1486 or CFF8240_1487 | -
acetyl-CoA:phosphate acetyltransferase | CoA + acetyl phosphate(2-) <=> acetyl-CoA(4-) + phosphate | intracellular | 2.3.1.8 | CFF8240_0813 | -
ATP:acetate phosphotransferase | acetyl phosphate(2-) + ADP <=> acetate + ATP | intracellular | 2.7.2.1, 2.7.2.15 | CFF8240_0812 | -